ModelinRefCondition_acald (SystemsBioinformatics/cbmpy): Transport
Organism: an organism or community that the file does not name
35 reactions.
The model file names no subsystems; reactions are grouped by the subsystem or pathway that their identifiers have in BiGG, VMH, KEGG or MetaCyc, so a group may be only a fragment of its pathway.

1. ETOHtpp
   Ethanol [periplasm] <-> Ethanol [cytosol]

2. D-fructose transport in via proton symport (periplasm) (FRUt3)
   H+ [periplasm] + D-Fructose [periplasm] -> H+ [cytosol] + D-Fructose [cytosol]

3. sucrose ABC transporter (periplasm) (SUCRabcpp_syn)
   ATP [cytosol] + H2O [cytosol] + Sucrose [periplasm] -> ADP [cytosol] + H+ [cytosol] + Phosphate [cytosol] + Sucrose [cytosol]

4. pyruvate transport via diffusion (periplasm to cytosol) (PYRtpp)
   H+ [periplasm] + Pyruvate [periplasm] <-> H+ [cytosol] + Pyruvate [cytosol]

5. spermidine transport in via proton symport (SPMDt2pp)
   H+ [periplasm] + Spermidine [periplasm] -> H+ [cytosol] + Spermidine [cytosol]

6. alpha-ketoglutarate transport via diffusion (periplasm to cytosol) (AKGtpp)
   H+ [periplasm] + 2-Oxoglutarate [periplasm] <-> H+ [cytosol] + 2-Oxoglutarate [cytosol]

7. Cobalt (Co+2) ABC transporter (periplasm) (COBALT2abcpp_syn)
   ATP [cytosol] + H2O [cytosol] + Co2+ [periplasm] -> ADP [cytosol] + H+ [cytosol] + Phosphate [cytosol] + Co2+ [cytosol]

8. ARGDH
   H2O [cytosol] + L-Arginine [cytosol] + FAD [cytosol] -> Ammonium [cytosol] + 5-Guanidino-2-oxopentanoate [cytosol] + FADH2 [extracellular space]

9. Photon transport ext (PHOtex)
   Photon [extracellular space] <-> Photon [periplasm]

10. Photon transport pp (PHOtpp)
   Photon [periplasm] <-> Photon [cytosol]

11. Copper (Cu+2) ABC transporter (periplasm) (CU2abcpp_syn)
   ATP [cytosol] + H2O [cytosol] + Cu2+ [periplasm] -> ADP [cytosol] + H+ [cytosol] + Phosphate [cytosol] + Cu2+ [cytosol]

12. Copper (Cu+2) ABC transporter (periplasm) (CU2abcu_syn), EC 3.6.3, 3.6.3.4
   ATP [cytosol] + H2O [cytosol] + Cu2+ [cytosol] -> ADP [cytosol] + H+ [cytosol] + Phosphate [cytosol] + Cu2+ [thylakoid lumen]

13. Active co2 transporter facilitator (tilacoide) (NDH1_3u)
   3 H+ [cytosol] + H2O [cytosol] + NADPH [cytosol] + Plastoquinone [thylakoid lumen] + CO2 [periplasm] -> NADP+ [cytosol] + Bicarbonate [cytosol] + 3 H+ [thylakoid lumen] + Plastoquinol [thylakoid lumen]

14. succinate transport via diffusion (periplasm to cytosol) (SUCCtpp)
   H+ [periplasm] + Succinate [periplasm] <-> H+ [cytosol] + Succinate [cytosol]

15. SUCD2pp
   Plastoquinone [periplasm] + FADH2 [extracellular space] -> Plastoquinol [periplasm] + FAD [cytosol]

16. glycine transport via ABC system (GLYabcpp)
   ATP [cytosol] + H2O [cytosol] + Glycine [periplasm] -> ADP [cytosol] + H+ [cytosol] + Phosphate [cytosol] + Glycine [cytosol]

17. Glucosylglycerol transport via diffusion (extracellular to periplasm) (GLCGLYCtex)
   2-(beta-D-Glucosyl)-sn-glycerol [extracellular space] <-> 2-(beta-D-Glucosyl)-sn-glycerol [periplasm]

18. Glucosylglycerol ABC transporter (periplasm) (GLCGLYCabcpp_syn)
   ATP [cytosol] + H2O [cytosol] + 2-(beta-D-Glucosyl)-sn-glycerol [periplasm] -> ADP [cytosol] + H+ [cytosol] + Phosphate [cytosol] + 2-(beta-D-Glucosyl)-sn-glycerol [cytosol]

19. pyruvate transport via diffusion (periplasm to cytosol) (CITtpp)
   H+ [periplasm] + Citrate [periplasm] <-> H+ [cytosol] + Citrate [cytosol]

20. SUCD2u
   Plastoquinone [thylakoid lumen] + FADH2 [extracellular space] -> Plastoquinol [thylakoid lumen] + FAD [cytosol]

21. Ni (Ni+2) transport via diffusion (extracellular to periplasm) (Ni2tex)
   nickel [extracellular space] <-> nickel [periplasm]

22. Nickle (Ni+2) ABC transporter (periplasm) (NI2abcpp_syn)
   ATP [cytosol] + H2O [cytosol] + nickel [periplasm] -> ADP [cytosol] + H+ [cytosol] + Phosphate [cytosol] + nickel [cytosol]

23. L-serine transport via ABC system (periplasm) (SERabcpp)
   ATP [cytosol] + H2O [cytosol] + L-Serine [periplasm] -> ADP [cytosol] + H+ [cytosol] + Phosphate [cytosol] + L-Serine [cytosol]

24. NDH2_pp
   H+ [cytosol] + NADH [cytosol] + Plastoquinone [periplasm] -> NAD+ [cytosol] + Plastoquinol [periplasm]

25. Malate transport via diffusion (periplasm to cytosol) (MALtpp)
   H+ [periplasm] + L-Malate [periplasm] <-> H+ [cytosol] + L-Malate [cytosol]

26. Potasium transport via diffusion (extracellular to periplasm) (Kex)
   potassium [extracellular space] <-> potassium [periplasm]

27. Potasium ireversible transport (periplasm) (Ktpp)
   H+ [periplasm] + potassium [periplasm] -> H+ [cytosol] + potassium [cytosol]

28. TRAP system glutamate simport (periplasm) (GLUttrappp)
   H+ [periplasm] + L-Glutamate [periplasm] -> H+ [cytosol] + L-Glutamate [cytosol]

29. fumarate transport via diffusion (periplasm to cytosol) (FUMtpp)
   H+ [periplasm] + Fumarate [periplasm] <-> H+ [cytosol] + Fumarate [cytosol]

30. Active co2 transporter facilitator (periplasm) (NDH1_4pp)
   3 H+ [cytosol] + H2O [cytosol] + NADPH [cytosol] + Plastoquinone [periplasm] + CO2 [periplasm] -> NADP+ [cytosol] + Bicarbonate [cytosol] + 3 H+ [periplasm] + Plastoquinol [periplasm]

31. O2 transport (diffusion), pp (O2tc)
   O2 [periplasm] <-> O2 [cytosol]

32. BiomassPept
   Peptidoglycan subunit of Synechocystis sp. PCC8603 [periplasm] + 0.83 ATP [cytosol] + 0.83 H2O [cytosol] -> 0.83 ADP [cytosol] + 0.83 Phosphate [cytosol] + 0.83 H+ [cytosol] + Biomass Peptidoglycan [periplasm]

33. 23DBtex
   butane-2,3-diol [extracellular space] <-> butane-2,3-diol [periplasm]

34. 23DBtpp
   butane-2,3-diol [periplasm] <-> butane-2,3-diol [cytosol]

35. iron (III) transport via ABC system (FE3abc), EC 3.6.3.30
   ATP [cytosol] + H2O [cytosol] + Fe3+ [periplasm] -> ADP [cytosol] + H+ [cytosol] + Phosphate [cytosol] + Fe3+ [cytosol]